Pyrimidine metabolism in an organism or community that the file does not name
Subsystem of gapfilled_cpd11461_c0 (C-CoMP-STC/GEM-mit1002), a genome-scale metabolic model of an organism or community that the file does not name. It holds 71 reactions and 32 genes.
The model file names no subsystems; reactions are grouped by the subsystem or pathway that their identifiers have in BiGG, VMH, KEGG or MetaCyc, so a group may be only a fragment of its pathway.

- ATP + CMP + H+ ⇌ ADP + CDP in the cytosol. ATP:CMP phosphotransferase (EC 2.7.4.14, 2.7.4.25), encoded by 2105.
- H2O + CDP → Phosphate + CMP + 2 H+ in the cytosol. CDP phosphohydrolase (EC 3.6.1.5, 3.6.1.6), encoded by 476.
- CDP + trdrd → H2O + dCDP + trdox in the cytosol. 2'-Deoxycytidine diphosphate:oxidized-thioredoxin 2'-oxidoreductase (EC 1.17.4.1), encoded by 2111 or 2110.
- ATP + dCDP ⇌ ADP + dCTP in the cytosol. ATP:dCDP phosphotransferase (EC 2.7.4.6), encoded by 2695.
- dCTP + Cytidine ⇌ CMP + H+ + dCDP in the cytosol. dCTP:cytidine 5'-phosphotransferase (EC 2.7.1.48), encoded by 3386.
- ATP + H+ + dCMP ⇌ ADP + dCDP in the cytosol. ATP:dCMP phosphotransferase (EC 2.7.4.14, 2.7.4.25), encoded by 2105.
- Uridine + dCTP ⇌ H+ + UMP + dCDP in the cytosol. dCTP:uridine 5'-phosphotransferase (EC 2.7.1.48), encoded by 3386.
- dATP + Uridine ⇌ H+ + UMP + dADP in the cytosol. dATP:uridine 5'-phosphotransferase (EC 2.7.1.48), encoded by 3386.
- H2O + UMP → Phosphate + Uridine in the cytosol. Uridine 5'-monophosphate phosphohydrolase (EC 3.1.3.5), encoded by 849 or 498 or 684.
- Uridine + TTP → H+ + UMP + dTDP in the cytosol. dTTP:uridine 5'-phosphotransferase (EC 2.7.1.48), encoded by 3386.
- dGTP + Uridine ⇌ H+ + UMP + dGDP in the cytosol. dGTP:uridine 5'-phosphotransferase (EC 2.7.1.48), encoded by 3386.
- ATP + H+ + UMP ⇌ ADP + UDP in the cytosol. ATP:UMP phosphotransferase (EC 2.7.4.14, 2.7.4.22, 2.7.4.4), encoded by 980.
- Uridine + dUTP ⇌ H+ + UMP + dUDP in the cytosol. dUTP:uridine 5'-phosphotransferase (EC 2.7.1.48), encoded by 3386.
- ITP + Uridine ⇌ H+ + IDP + UMP in the cytosol. ITP:uridine 5'-phosphotransferase (EC 2.7.1.48), encoded by 3386.
- ITP + Cytidine ⇌ CMP + H+ + IDP in the cytosol. ITP:cytidine 5'-phosphotransferase (EC 2.7.1.48), encoded by 3386.
- dUTP + Cytidine ⇌ CMP + H+ + dUDP in the cytosol. dUTP:cytidine 5'-phosphotransferase (EC 2.7.1.48), encoded by 3386.
- ATP + dUDP ⇌ ADP + dUTP in the cytosol. ATP:dUDP phosphotransferase (EC 2.7.4.6), encoded by 2695.
- ATP + H+ + dUMP ⇌ ADP + dUDP in the cytosol. ATP:dUMP phosphotransferase (EC 2.7.4.4, 2.7.4.9), encoded by 1669.
- dGTP + Cytidine ⇌ CMP + H+ + dGDP in the cytosol. dGTP:cytidine 5'-phosphotransferase (EC 2.7.1.48), encoded by 3386.
- ATP + dTDP ⇌ ADP + TTP in the cytosol. ATP:dTDP phosphotransferase (EC 2.7.4.6), encoded by 2695.
- TTP + Cytidine → CMP + H+ + dTDP in the cytosol. dTTP:cytidine 5'-phosphotransferase (EC 2.7.1.48), encoded by 3386.
- ATP + H+ + dTMP ⇌ ADP + dTDP in the cytosol. ATP:dTMP phosphotransferase (EC 2.7.4.12, 2.7.4.13, 2.7.4.9), encoded by 1669.
- UTP + Uridine → UDP + H+ + UMP in the cytosol. UTP:uridine 5'-phosphotransferase (EC 2.7.1.48), encoded by 3386.
- GTP + Uridine → GDP + H+ + UMP in the cytosol. GTP:uridine 5'-phosphotransferase (EC 2.7.1.48), encoded by 3386.
- ATP + Uridine → ADP + H+ + UMP in the cytosol. ATP:uridine 5'-phosphotransferase (EC 2.7.1.48), encoded by 3386.
- H2O + Uridine ⇌ Uracil + D-Ribose in the cytosol. Uridine ribohydrolase (EC 3.2.2.3, 3.2.2.8), no gene assigned.
- Uracil + PRPP → PPi + H+ + UMP in the cytosol. UMP:diphosphate phospho-alpha-D-ribosyltransferase (EC 2.4.2.9), encoded by 2792.
- O2 + Uracil + FMNH2 → FMN + (2Z)-3-(carbamoylamino)prop-2-eneperoxoic acid in the cytosol. uracil,FMNH2:oxygen oxidoreductase (uracil hydroxylating, ring-opening) (EC 1.14.99.46), encoded by 3356.
- H2O + (2Z)-3-(carbamoylamino)prop-2-eneperoxoic acid ⇌ H+ + Carbamate + (2Z)-3-aminoprop-2-eneperoxoic acid in the cytosol. (Z)-3-ureidoacrylate-peracid amidohydrolase (EC 3.5.1.-, 3.5.1.110), encoded by 3355.
- H2O + (2Z)-3-(carbamoylamino)prop-2-enoate ⇌ H+ + Carbamate + (2Z)-3-aminoprop-2-enoate in the cytosol. Ureidoacrylate amidohydrolase (EC 3.5.1.110), encoded by 3355.
- (2Z)-3-aminoprop-2-enoate → (2Z)-3-aminoprop-2-eneperoxoic acid in the cytosol. R09982, encoded by 3354.
- H2O + H+ + (2Z)-3-aminoprop-2-enoate → NH3 + 3-Oxopropanoate in the cytosol. R09983 (EC 3.5.1.-), encoded by 3353.
- NADP + Hydracrylic acid ⇌ NADPH + H+ + 3-Oxopropanoate in the cytosol. 3-hydroxypropionate:NADP+ oxidoreductase (EC 1.1.1.-, 1.1.1.298), encoded by 3352.
- Phosphate + Uridine ⇌ Uracil + Ribose 1-phosphate in the cytosol. Uridine:phosphate alpha-D-ribosyltransferase (EC 2.4.2.2, 2.4.2.3), no gene assigned.
- NAD + Hydrouracil ⇌ NADH + H+ + Uracil in the cytosol. 5,6-Dihydrouracil:NAD+ oxidoreductase (EC 1.3.1.1), no gene assigned.
- NADP + Hydrouracil ⇌ NADPH + H+ + Uracil in the cytosol. 5,6-Dihydrouracil:NADP+ oxidoreductase (EC 1.3.1.2), no gene assigned.
- dATP + Cytidine ⇌ CMP + H+ + dADP in the cytosol. dATP:cytidine 5'-phosphotransferase (EC 2.7.1.48), encoded by 3386.
- H2O + H+ + dCTP → NH3 + dUTP in the cytosol. dCTP aminohydrolase (EC 3.5.4.13), encoded by 2404.
- NADPH + H+ + trdox ⇌ NADP + trdrd in the cytosol. NADPH:oxidized-thioredoxin oxidoreductase (EC 1.6.4.5, 1.8.1.9), encoded by 1761.
- UDP + trdrd → H2O + dUDP + trdox in the cytosol. 2'-Deoxyuridine 5'-diphosphate:oxidized-thioredoxin 2'-oxidoreductase (EC 1.17.4.1), encoded by 2111 or 2110.
- ATP + CDP ⇌ ADP + CTP in the cytosol. ATP:CDP phosphotransferase (EC 2.7.4.6), encoded by 2695.
- H2O + CTP + H+ → NH3 + UTP in the cytosol. CTP aminohydrolase (EC 3.5.4.13), encoded by 2404.
- H2O + UTP → PPi + 2 H+ + UMP in the cytosol. Uridine triphosphate pyrophosphohydrolase (EC 3.6.1.19, 3.6.1.8), encoded by 775.
- H2O + ATP + L-Glutamine + UTP → ADP + Phosphate + L-Glutamate + CTP + 2 H+ in the cytosol. UTP:L-glutamine amido-ligase (ADP-forming) (EC 6.3.4.2), encoded by 928.
- H2O + CTP → PPi + CMP + 2 H+ in the cytosol. CTP diphosphohydrolase (diphosphate-forming) (EC 3.6.1.-, 3.6.1.65, 3.6.1.8), encoded by 775.
- ATP + NH3 + UTP → ADP + Phosphate + CTP + 2 H+ in the cytosol. UTP:ammonia ligase(ADP-forming) (EC 6.3.4.2), encoded by 928.
- UTP + Cytidine → UDP + CMP + H+ in the cytosol. UTP:cytidine 5'-phosphotransferase (EC 2.7.1.48), encoded by 3386.
- ATP + UDP ⇌ ADP + UTP in the cytosol. ATP:UDP phosphotransferase (EC 2.7.4.6), encoded by 2695.
- ATP + 2'-Deoxy-5-hydroxymethylcytidine-5'-diphosphate → ADP + 2'-Deoxy-5-hydroxymethylcytidine-5'-triphosphate in the cytosol. ATP:2'-deoxy-5-hydroxymethylcytidine-5'-diphosphate phosphotransferase (EC 2.7.4.6), encoded by 2695.
- H2O + dCMP → Phosphate + Deoxycytidine in the cytosol. 2'-Deoxycytidine 5'-monophosphate phosphohydrolase (EC 3.1.3.-, 3.1.3.5), encoded by 684 or 849 or 498.
- H2O + H+ + Deoxycytidine → NH3 + Deoxyuridine in the cytosol. Deoxycytidine aminohydrolase (EC 3.5.4.14, 3.5.4.5), encoded by 1839.
- ATP + Deoxyuridine → ADP + H+ + dUMP in the cytosol. ATP:deoxyuridine 5'-phosphotransferase (EC 2.7.1.21), encoded by 2788.
- H2O + dUMP → Phosphate + Deoxyuridine in the cytosol. 2'-Deoxyuridine 5'-monophosphate phosphohydrolase (EC 3.1.3.5), encoded by 684 or 849 or 498.
- 5-10-Methylenetetrahydrofolate + dUMP → dTMP + Dihydrofolate in the cytosol. 5,10-Methylenetetrahydrofolate:dUMP C-methyltransferase (EC 2.1.1.45), encoded by 631.
- H2O + dTMP → Phosphate + Thymidine in the cytosol. Thymidylate 5'-phosphohydrolase (EC 3.1.3.35, 3.1.3.5), encoded by 684 or 849 or 498.
- ATP + Thymidine → ADP + H+ + dTMP in the cytosol. ATP:thymidine 5'-phosphotransferase (EC 2.7.1.21), encoded by 2788.
- Phosphate + Thymidine ⇌ Thymine + deoxyribose-1-phosphate in the cytosol. thymidine:phosphate deoxy-alpha-D-ribosyltransferase (EC 2.4.2.2, 2.4.2.4), no gene assigned.
- PRPP + Orotate → PPi + H+ + Orotidylic acid in the cytosol. Orotidine-5'-phosphate:diphosphate phospho-alpha-D-ribosyl-transferase (EC 2.4.2.10), encoded by 3949.
- H+ + Orotidylic acid → CO2 + UMP in the cytosol. orotidine-5'-phosphate carboxy-lyase (UMP-forming) (EC 4.1.1.23), encoded by 2099.
- H2O + S-Dihydroorotate ⇌ H+ + N-Carbamoyl-L-aspartate in the cytosol. (S)-Dihydroorotate amidohydrolase (EC 3.5.2.3), encoded by 3628.
- H2O + CMP → Phosphate + Cytidine in the cytosol. Cytidine-5'-monophosphate phosphohydrolase (EC 3.1.3.5, 3.1.3.91), encoded by 849 or 498 or 684.
- GTP + Cytidine → GDP + CMP + H+ in the cytosol. GTP:cytidine 5'-phosphotransferase (EC 2.7.1.-, 2.7.1.48), encoded by 3386.
- ATP + Cytidine → ADP + CMP + H+ in the cytosol. ATP:cytidine 5'-phosphotransferase (EC 2.7.1.-, 2.7.1.213, 2.7.1.48), encoded by 3386.
- H2O + H+ + Cytidine → NH3 + Uridine in the cytosol. Cytidine aminohydrolase (EC 3.5.4.5), encoded by 1839.
- H2O + UppppU → UTP + H+ + UMP in the cytosol. P1,P4-bis(5'-uridyl)-tetraphosphate uridylohydrolase (EC 3.6.1.17), encoded by 723.
- H2O + UDP → Phosphate + 2 H+ + UMP in the cytosol. UDP phosphohydrolase (EC 3.6.1.5, 3.6.1.6), encoded by 476.
- H2O + 2 ATP + L-Glutamine + H2CO3 → 2 ADP + Phosphate + L-Glutamate + 2 H+ + Carbamoylphosphate in the cytosol. hydrogen-carbonate:L-glutamine amido-ligase (ADP-forming, carbamate-phosphorylating) (EC 6.3.5.5), encoded by 1414 and 1413.
- L-Aspartate + Carbamoylphosphate → Phosphate + H+ + N-Carbamoyl-L-aspartate in the cytosol. Carbamoyl-phosphate:L-aspartate carbamoyltransferase (EC 2.1.3.2), encoded by 406.
- H2O + CMP ⇌ ribose-5-phosphate + Cytosine in the cytosol. Cytidine-5'-monophosphate phosphoribohydrolase (EC 3.2.2.10), encoded by 961.
- H2O + H+ + Cytosine → NH3 + Uracil in the cytosol. Cytosine aminohydrolase (EC 3.5.4.1), no gene assigned.
- H2O + 2 H+ + 3-Ureidopropanoate → CO2 + NH3 + beta-Alanine in the cytosol. N-Carbamoyl-beta-alanine amidohydrolase (EC 3.5.1.6), no gene assigned.